Path2Models BMID000000140499: Methane metabolism
Organism: Bacillus cereus (strain AH820)
30 reactions and 84 genes.
The model assigns no subsystems; reactions are grouped by the KEGG pathway of their KEGG reaction, so a group may be only a fragment of its pathway. Arrows are two-way because the pipeline did not curate directions.

1. D-fructose-1,6-bisphosphate D-glyceraldehyde-3-phosphate-lyase (glycerone-phosphate-forming) (MNXR2184_i), EC 4.1.2.13
   D-fructofuranose 1,6-bisphosphate(4-) ⇌ D-glyceraldehyde 3-phosphate + glycerone phosphate  (intracellular)
   Genes: BCAH820_2532 or BCAH820_5428 or MetaCyc_GHSL_2992_MONOMER or MetaCyc_GHSL_2545_MONOMER or MetaCyc_GHSL_5443_MONOMER

2. ATP:glycerone phosphotransferase (MNXR1537_i), EC 2.7.1.29
   H(+) + ADP + glycerone phosphate ⇌ ATP + glycerone  (intracellular)
   Genes: BCAH820_1047 or BCAH820_1049 or MetaCyc_GHSL_1060_MONOMER

3. ATP:D-fructose-6-phosphate 1-phosphotransferase (MNXR39694_i), EC 2.7.1.11
   H(+) + D-fructofuranose 1,6-bisphosphate(4-) + ADP ⇌ ATP + beta-D-fructofuranose 6-phosphate(2-)  (intracellular)
   Genes: BCAH820_4714 or BCAH820_5066 or BCAH820_5426 or MetaCyc_GHSL_4727_MONOMER

4. D-Fructose-1,6-bisphosphate 1-phosphohydrolase (MNXR39683_i), EC 3.1.3.11
   H2O + D-fructofuranose 1,6-bisphosphate(4-) ⇌ beta-D-fructofuranose 6-phosphate(2-) + phosphate  (intracellular)
   Genes: BCAH820_5066 or BCAH820_5426 or BCAH820_4714 or MetaCyc_GHSL_5440_MONOMER or MetaCyc_GHSL_5441_MONOMER or MetaCyc_GHSL_5080_MONOMER

5. 3-Phosphoserine:2-oxoglutarate aminotransferase (MNXR32268_i), EC 2.6.1.52
   2-oxoglutarate + O-phospho-L-serine ⇌ 3-phospho-hydroxypyruvate + L-glutamate  (intracellular)
   Genes: BCAH820_3299 or MetaCyc_GHSL_3312_MONOMER

6. 3-Phospho-D-glycerate:NAD+ 2-oxidoreductase (MNXR4184_i), EC 1.1.1.95
   H(+) + NADH(2-) + 3-phospho-hydroxypyruvate ⇌ 3-phospho-D-glycerate + NAD(+)  (intracellular)
   Genes: BCAH820_3298 or MetaCyc_GHSL_3311_MONOMER

7. 2-Phospho-D-glycerate 2,3-phosphomutase (MNXR4195_i), EC 5.4.2.1, 5.4.2.4
   3-phospho-D-glycerate ⇌ 2-phospho-D-glycerate  (intracellular)
   Genes: BCAH820_1795 or BCAH820_2076 or BCAH820_2107 or BCAH820_2509 or BCAH820_3047 or BCAH820_3502 or BCAH820_3758 or BCAH820_5074 or BCAH820_5221 or MetaCyc_GHSL_1809_MONOMER or MetaCyc_GHSL_2120_MONOMER or MetaCyc_GHSL_3060_MONOMER or MetaCyc_GHSL_3515_MONOMER or MetaCyc_GHSL_3771_MONOMER or MetaCyc_GHSL_3962_MONOMER or MetaCyc_GHSL_4446_MONOMER or MetaCyc_GHSL_5088_MONOMER or MetaCyc_GHSL_2522_MONOMER or MetaCyc_GHSL_5236_MONOMER

8. 2-phospho-D-glycerate hydro-lyase (phosphoenolpyruvate-forming) (MNXR1898_i), EC 4.2.1.11
   H2O + phosphoenolpyruvate ⇌ 2-phospho-D-glycerate  (intracellular)
   Genes: BCAH820_5220 or MetaCyc_GHSL_5235_MONOMER

9. ATP:(R)-glycerate 2-phosphotransferase (MNXR2757_i), EC 2.7.1.165, 2.7.1.31
   H(+) + 2-phospho-D-glycerate + ADP ⇌ D-glycerate + ATP  (intracellular)
   Genes: MetaCyc_GHSL_180_MONOMER

10. (S)-malate:NAD+ oxidoreductase (MNXR3464_i), EC 1.1.1.299, 1.1.1.37, 1.1.1.38
   H(+) + NADH(2-) + oxaloacetate ⇌ NAD(+) + (S)-malate  (intracellular)
   Genes: BCAH820_4707 or MetaCyc_GHSL_4720_MONOMER

11. (S)-Malate:CoA ligase (ADP-forming) (MNXR9750_i), EC 6.2.1.9
   CoA + ATP + (S)-malate ⇌ (S)-malyl-CoA + ADP + phosphate  (intracellular)
   Genes: MetaCyc_GHSL_3860_MONOMER

12. (3S)-3-carboxy-3-hydroxypropanoyl-CoA glyoxylate-lyase (acetyl-CoA-forming) (MNXR7109_i), EC 4.1.3.24
   acetyl-CoA(4-) + glyoxylate ⇌ (S)-malyl-CoA  (intracellular)

13. Formate:NAD+ oxidoreductase (MNXR2200_i), EC 1.2.1.2
   formate + NAD(+) ⇌ NADH(2-) + CO(2)  (intracellular)
   Genes: BCAH820_0645 or BCAH820_3581 or MetaCyc_GHSL_3594_MONOMER

14. pyruvate:ferredoxin 2-oxidoreductase (CoA-acetylating) (MNXR56605_i), EC 1.2.7.-, 1.2.7.1
   H(+) + CO(2) + reduced ferredoxin + acetyl-CoA(4-) ⇌ CoA + oxidized ferredoxin + pyruvate  (intracellular)
   Genes: BCAH820_0490 or BCAH820_2776 or BCAH820_2777 or BCAH820_2779 or BCAH820_2780 or BCAH820_3984 or BCAH820_3985 or BCAH820_3986 or BCAH820_3987 or BCAH820_4183 or MetaCyc_GHSL_3799_MONOMER

15. ATP:pyruvate,water phosphotransferase (MNXR4414_i), EC 2.7.9.2
   H2O + pyruvate + ATP ⇌ 2 H(+) + AMP + phosphoenolpyruvate + phosphate  (intracellular)
   Genes: BCAH820_3119 or BCAH820_3357 or BCAH820_4713 or MetaCyc_GHSL_3132_MONOMER

16. phosphate:oxaloacetate carboxy-lyase (adding phosphate;phosphoenolpyruvate-forming) (MNXR4381_i), EC 4.1.1.31
   H(+) + oxaloacetate + phosphate ⇌ CO(2) + H2O + phosphoenolpyruvate  (intracellular)
   Genes: BCAH820_4887

17. formate:NADP+ oxidoreductase (MNXR6148_i), EC 1.2.1.2, 1.2.1.43
   formate + NADP(+) ⇌ CO(2) + NADPH  (intracellular)
   Genes: BCAH820_0645 or BCAH820_3581

18. S-(hydroxymethyl)glutathione dehydrogenase (MNXR2062_i), EC 1.-.-.-, 1.1.1.284
   H(+) + NADH(2-) + S-formylglutathionate(1-) ⇌ S-(hydroxymethyl)glutathione(1-) + NAD(+)  (intracellular)
   Genes: BCAH820_3133 or BCAH820_B0169

19. S-(hydroxymethyl)glutathione synthase (MNXR2064_i), EC 4.4.1.22
   formaldehyde + glutathione ⇌ S-(hydroxymethyl)glutathione(1-)  (intracellular)

20. methanol:NAD+ oxidoreductase (MNXR640_i), EC 1.1.1.244
   H(+) + NADH(2-) + formaldehyde ⇌ methanol + NAD(+)  (intracellular)
   Genes: BCAH820_0939 or BCAH820_1236 or BCAH820_3024 or BCAH820_3172

21. Methanol:oxygen oxidereductase (MNXR10335_i), EC 1.1.3.13
   hydrogen peroxide + formaldehyde ⇌ methanol + dioxygen  (intracellular)
   Genes: BCAH820_0939 or BCAH820_1236 or BCAH820_3024 or BCAH820_3172

22. methanol:ferricytochrome-c oxidoreductase (MNXR14745_i), EC 1.1.2.7
   2 H(+) + 2 ferrocytochrome c + formaldehyde ⇌ methanol + 2 ferricytochrome c  (intracellular)
   Genes: BCAH820_0939 or BCAH820_1236 or BCAH820_3024 or BCAH820_3172

23. acetyl-CoA:phosphate acetyltransferase (MNXR4502_i), EC 2.3.1.8
   CoA + acetyl phosphate(2-) ⇌ acetyl-CoA(4-) + phosphate  (intracellular)
   Genes: BCAH820_5481 or MetaCyc_GHSL_5496_MONOMER

24. Acetate:CoA ligase (AMP-forming) (MNXR453_i), EC 6.2.1.1
   diphosphate(3-) + AMP + acetyl-CoA(4-) ⇌ CoA + acetate + ATP  (intracellular)
   Genes: BCAH820_2566 or BCAH820_4763 or BCAH820_4780 or MetaCyc_GHSL_4776_MONOMER or MetaCyc_GHSL_4793_MONOMER

25. ATP:acetate phosphotransferase (MNXR390_i), EC 2.7.2.1, 2.7.2.15
   acetyl phosphate(2-) + ADP ⇌ acetate + ATP  (intracellular)
   Genes: BCAH820_4755 or MetaCyc_GHSL_4768_MONOMER

26. S-Formylglutathione hydrolase (MNXR4826_i), EC 3.1.2.12
   H2O + S-formylglutathionate(1-) ⇌ H(+) + formate + glutathione  (intracellular)
   Genes: BCAH820_B0170 or MetaCyc_GHSL_5778_MONOMER

27. O-phospho-L-serine phosphohydrolase (MNXR4486_i), EC 3.1.3.2, 3.1.3.26, 3.1.3.3, 3.1.3.8
   H2O + O-phospho-L-serine ⇌ L-serine + phosphate  (intracellular)

28. 5,10-Methylenetetrahydrofolate:glycine hydroxymethyltransferase (MNXR2619_i), EC 2.1.2.1
   (6R)-5,10-methylenetetrahydrofolate + H2O + glycine ⇌ L-serine + (6S)-5,6,7,8-tetrahydrofolate  (intracellular)
   Genes: BCAH820_5407 or BCAH820_4247 or MetaCyc_GHSL_5422_MONOMER

29. 5,10-methylenetetrahydromethanopterin:glycine hydroxymethyltransferase (MNXR18595_i), EC 2.1.2.-, 2.1.2.1
   H2O + glycine + 5,10-methylenetetrahydromethanopterin(3-) ⇌ L-serine + 5,6,7,8-tetrahydromethanopterin(3-)  (intracellular)
   Genes: BCAH820_5407

30. L-Serine:glyoxylate aminotransferase (MNXR5465_i), EC 2.6.1.45
   L-serine + glyoxylate ⇌ glycine + 3-hydroxypyruvate  (intracellular)
   Genes: BCAH820_5407 or MetaCyc_GHSL_1426_MONOMER

Genes: BCAH820_2532, BCAH820_5428, MetaCyc_GHSL_2992_MONOMER, MetaCyc_GHSL_2545_MONOMER, MetaCyc_GHSL_5443_MONOMER, BCAH820_5220, MetaCyc_GHSL_5235_MONOMER, BCAH820_1795, BCAH820_2076, BCAH820_2107, BCAH820_2509, BCAH820_3047, BCAH820_3502, BCAH820_3758, BCAH820_5074, BCAH820_5221, MetaCyc_GHSL_1809_MONOMER, MetaCyc_GHSL_2120_MONOMER, MetaCyc_GHSL_3060_MONOMER, MetaCyc_GHSL_3515_MONOMER, MetaCyc_GHSL_3771_MONOMER, MetaCyc_GHSL_3962_MONOMER, MetaCyc_GHSL_4446_MONOMER, MetaCyc_GHSL_5088_MONOMER, MetaCyc_GHSL_2522_MONOMER, MetaCyc_GHSL_5236_MONOMER, BCAH820_4714, BCAH820_5066, BCAH820_5426, MetaCyc_GHSL_4727_MONOMER, MetaCyc_GHSL_5440_MONOMER, MetaCyc_GHSL_5441_MONOMER, MetaCyc_GHSL_5080_MONOMER, BCAH820_2566, BCAH820_4763, BCAH820_4780, MetaCyc_GHSL_4776_MONOMER, MetaCyc_GHSL_4793_MONOMER, BCAH820_4707, MetaCyc_GHSL_4720_MONOMER, BCAH820_3298, MetaCyc_GHSL_3311_MONOMER, BCAH820_3299, MetaCyc_GHSL_3312_MONOMER, BCAH820_5407, BCAH820_4247, MetaCyc_GHSL_5422_MONOMER, BCAH820_5481, MetaCyc_GHSL_5496_MONOMER, BCAH820_4755, MetaCyc_GHSL_4768_MONOMER, BCAH820_1047, BCAH820_1049, MetaCyc_GHSL_1060_MONOMER, BCAH820_3119, BCAH820_3357, BCAH820_4713, MetaCyc_GHSL_3132_MONOMER, BCAH820_0645, BCAH820_3581, MetaCyc_GHSL_3594_MONOMER, BCAH820_B0170, MetaCyc_GHSL_5778_MONOMER, BCAH820_3133, BCAH820_B0169, BCAH820_0939, BCAH820_1236, BCAH820_3024, BCAH820_3172, BCAH820_0490, BCAH820_2776, BCAH820_2777, BCAH820_2779, BCAH820_2780, BCAH820_3984, BCAH820_3985, BCAH820_3986, BCAH820_3987, BCAH820_4183, MetaCyc_GHSL_3799_MONOMER, BCAH820_4887, MetaCyc_GHSL_1426_MONOMER, MetaCyc_GHSL_3860_MONOMER, MetaCyc_GHSL_180_MONOMER